One subsystem of Path2Models BMID000000142536, a genome-scale metabolic model of Corynebacterium pseudotuberculosis (strain C231): 1 reaction and 1 gene.
The model assigns no subsystems; reactions are grouped by the KEGG pathway of their KEGG reaction, so a group may be only a fragment of its pathway. Arrows are two-way because the pipeline did not curate directions.

- H2O + crotonoyl-CoA(4-) <-> (S)-3-hydroxybutanoyl-CoA(4-) in the intracellular. (S)-3-Hydroxybutanoyl-CoA hydro-lyase (EC 4.2.1.-, 4.2.1.116, 4.2.1.17, 4.2.1.55), encoded by CpC231_0611.

Subsystem: Benzoate degradation